Tryptophan metabolism in an organism or community that the file does not name
Subsystem of S51_minglc_871_04-11-2021 (andreas-wagner-uzh/community-assembly-2022), a genome-scale metabolic model of an organism or community that the file does not name. It holds 6 reactions.
The model file names no subsystems; reactions are grouped by the subsystem or pathway that their identifiers have in BiGG, VMH, KEGG or MetaCyc, so a group may be only a fragment of its pathway.

1. 2-Amino-3-carboxymuconate semialdehyde carboxy-lyase
   2-Amino-3-carboxymuconate semialdehyde => CO2 + 2-Aminomuconate semialdehyde  (cytosol)

2. 2-Aminomuconate semialdehyde:NAD+ 6-oxidoreductase
   H2O + NAD + 2-Aminomuconate semialdehyde => NADH + H+ + o-Aminomuconate  (cytosol)

3. rxn02743
   H2O + o-Aminomuconate => NH3 + 4-Oxalocrotonate  (cytosol)

4. L-tryptophan:oxygen 2,3-oxidoreductase (decyclizing)
   O2 + L-Tryptophan => N-Formylkynurenine  (cytosol)

5. N-Formyl-L-kynurenine amidohydrolase
   H2O + N-Formylkynurenine => for + L-Kynurenine  (cytosol)

6. L-Kynurenine:2-oxoglutarate aminotransferase
   2-Oxoglutarate + L-Kynurenine => L-Glutamate + 4-(2-Aminophenyl)-2,4-dioxobutanoate  (cytosol)